AGORA2 Haemophilus haemolyticus M21639: genome-scale metabolic model of Haemophilus haemolyticus M21639 (version 2.01)
AGORA2 reconstructs the metabolism of human-associated microbes: drafts from KBase/ModelSEED refined with the DEMETER pipeline (Heinken et al. 2023, PMID 36658342).

The model has 1496 reactions, 1459 metabolites and 793 genes. Metabolites by compartment: cytoplasm 1187, extracellular 136, periplasm 136.
Reactions are grouped by the subsystem they have in other AGORA2 strains.

Subsystems (reactions, genes):
- Transport, periplasmatic: 260, 0
- Glycerophospholipid metabolism: 182, 44
- Exchange/demand reaction: 147, 126
- Fatty acid synthesis: 102, 8
- Nucleotide interconversion: 73, 45
- Cell wall biosynthesis: 45, 31
- Lipopolysaccharide biosynthesis: 30, 25
- Folate metabolism: 27, 24
- Respiration: 25, 10
- Valine, leucine, and isoleucine metabolism: 24, 21
- Methionine and cysteine metabolism: 24, 27
- Glycolysis/gluconeogenesis: 22, 27
- Ubiquinone and other terpenoid-quinone biosynthesis: 22, 10
- Pentose phosphate pathway: 21, 21
- Pyrimidine synthesis: 20, 16
- Pyruvate metabolism: 18, 26
- Peptide metabolism: 18, 5
- Arginine and proline metabolism: 17, 33
- Citric acid cycle: 16, 21
- Glycine, serine, alanine, and threonine metabolism: 16, 19
- Terpenoid backbone biosynthesis: 16, 14
- Biotin metabolism: 15, 8
- Tryptophan metabolism: 15, 19
- Aminosugar metabolism: 15, 23
- Pyrimidine catabolism: 14, 11
- Flavonoid, isoflavonoid, and polyphenol metabolism: 14, 11
- Xenobiotics metabolism: 13, 17
- Purine synthesis: 12, 13
- Vitamin B2 metabolism: 12, 13
- Phenylalanine metabolism: 12, 20
- NAD metabolism: 12, 8
- Vitamin B6 metabolism: 11, 14
- CoA synthesis: 10, 8
- Lysine metabolism: 9, 13
- Fructose and mannose metabolism: 9, 20
- Alanine and aspartate metabolism: 9, 12
- Thiamine metabolism: 9, 12
- Pentose and glucuronate interconversions: 8, 12
- Purine catabolism: 8, 5
- Propanoate metabolism: 7, 16
- Starch and sucrose metabolism: 7, 5
- Inositol phosphate metabolism: 7, 6
- Vitamin B12 metabolism: 6, 1
- Sulfur metabolism: 6, 10
- Glutamate metabolism: 6, 7
- Miscellaneous: 6, 12
- Galactose metabolism: 6, 11
- Glyoxylate and dicarboxylate metabolism: 5, 12
- Glutathione metabolism: 5, 10
- Drug metabolism: 5, 2
- Cholesterol metabolism: 5, 6
- Tyrosine metabolism: 5, 8
- Beta-alanine metabolism: 4, 9
- Fatty acid oxidation: 4, 6
- Nucleotide salvage pathway: 4, 7
- Nucleotide sugar metabolism: 4, 5
- Urea cycle: 4, 9
- O-glycan degradation: 4, 2
- Geraniol degradation: 4, 9
- Zeatin biosynthesis: 3, 3
- Methane metabolism: 3, 3
- N-glycan degradation: 3, 4
- Bile acid metabolism: 3, 1
- Tetrahydrobiopterin metabolism: 3, 2
- Histidine metabolism: 3, 4
- Vitamin A metabolism: 3, 3
- Others: 3, 5
- ROS detoxification: 3, 6
- Aminobenzoate degradation: 2, 3
- Atrazine degradation: 2, 2
- Nicotine degradation: 2, 2
- Primary amine metabolism: 2, 2
- Ascorbate and aldarate metabolism: 2, 3
- Histone phosphorylation: 2, 4
- Limonene and pinene degradation: 2, 4
- Selenoamino acid metabolism: 2, 3
- Taurine and hypotaurine metabolism: 2, 4
- Plant polysaccharide degradation: 1, 1
- Steroid metabolism: 1, 1
- C5-branched dibasic acid metabolism: 1, 2
- Heme synthesis: 1, 1
- Squalene and cholesterol synthesis: 1, 2
- tRNA Charging: 1, 1
- Nitrogen metabolism: 1, 4
- Sphingolipid metabolism: 1, 2
- Naphthalene degradation: 1, 1
- Cyanoamino acid metabolism: 1, 2
- Oxidative phosphorylation: 1, 2
- Lipoate metabolism: 1, 1
- Unassigned: 1, 2
- CoA catabolism: 1, 1
- Reactions with no subsystem: 1, 0